One subsystem of Generated by homology with MetaCyc database (JunGeng/Microbiota-D3), a genome-scale metabolic model of an organism or community that the file does not name: 4 reactions and 4 genes.

reaction | equation | compartment | EC | gene rule | PMID
fructose-bisphosphate aldolase;fructose-1,6-bisphosphate aldolase;D-fructose-1,6-bisphosphate D-glyceraldehyde-3-phosphate-lyase (glycerone-phosphate-forming);fructose bisphosphate aldolase;D-fructose 1,6-bisphosphate aldolase | beta-D-fructose 1,6-bisphosphate <=> glycerone phosphate + D-glyceraldehyde 3-phosphate | system | 4.1.2.13 | WP_009245138.1 | -
glyceraldehyde-3-phosphate dehydrogenase;NAD-dependent glyceraldehyde-3-phosphate dehydrogenase;NAD+-dependent glyceraldehyde-3-phosphate dehydrogenase;glyceraldehyde 3-phosphate dehydrogenase | D-glyceraldehyde 3-phosphate + NAD+ + phosphate <=> 3-phospho-D-glyceroyl-phosphate + NADH + H+ | system | 1.2.1.12 | WP_004842713.1 | -
phosphoglycerate kinase;3-phosphoglycerate kinase | ATP + 3-phospho-D-glycerate <=> ADP + 3-phospho-D-glyceroyl-phosphate | system | 2.7.2.3 | WP_024854564.1 | -
phosphohexose isomerase;phosphoglucose isomerase;glucose-6-phosphate isomerase;Glucose-6-phosphate isomerase;glucose 6-phosphate isomerase | D-glucose-6-phosphate <=> beta-D-fructofuranose 6-phosphate | system | 5.3.1.9 | WP_024853777.1 | -

Subsystem: sucrose biosynthesis I (from photosynthesis)